iIS312_Trypomastigote_20260219_7027 (ranaabarghout/kinGEMs): Reactions with no subsystem
Organism: an organism or community that the file does not name
131 reactions and 103 genes.

- AMP C10H12N5O7P + ATP C10H12N5O13P3 → 2 ADP C10H12N5O10P2 in the peroxisome/glyoxysome. Adenylatekinase,glycosome, encoded by TCDM_03235 or TCDM_04158 or TCDM_08877 or TCDM_13770 or TCDM_13973 or TCDM_14420.
- L-2-Amino-3-oxobutanoate + CoA → Acetyl-CoA + Glycine in the mitochondria. GLYATm_reverse, encoded by TCDM_09537.
- 1-Pyrroline-5-carboxylate + H2O + H+ → L-Glutamate 5-semialdehyde in the mitochondria. G5SADrm_reverse, no gene assigned.
- CO2 + S Succinyldihydrolipoamide C12H20NO4S2 → 2-Oxoglutarate + H+ + Lipoamide C8H15NOS2 in the mitochondria. AKGDam_reverse, encoded by TCDM_02290 and TCDM_07647.
- 2-Oxoglutarate + L-Tyrosine → 3-(4-Hydroxyphenyl)pyruvate + L-Glutamate in the mitochondria. TYRTAim_reverse, encoded by TCDM_00869 or TCDM_03633.
- L-Glutamate + Pyruvate → 2-Oxoglutarate + L-Alanine in the mitochondria. ALATA_Lm_reverse, encoded by TCDM_05026.
- 2-Oxoglutarate + H+ + NADPH + Ammonium → L-Glutamate + H2O + NADP+ in the mitochondria. GLUDym_reverse, encoded by TCDM_10134.
- L-Glutamate + Oxaloacetate → 2-Oxoglutarate + L-Aspartate in the mitochondria. ASPTAm_reverse, encoded by TCDM_00869 or TCDM_03633.
- FAD + Ubiquinol 6 C39H60O4 → FADH2 + Ubiquinone 6 C39H58O4 in the mitochondria. SUCD3_u6m_reverse, encoded by TCDM_06962.
- 3-Phospho-D-glycerate + ATP C10H12N5O13P3 → 3-Phospho-D-glyceroyl phosphate + ADP C10H12N5O10P2 in the peroxisome/glyoxysome. PGKg_reverse, encoded by TCDM_14526.
- 3-Phospho-D-glyceroyl phosphate + H+ + NADH → Glyceraldehyde 3-phosphate + NAD+ + Phosphate in the peroxisome/glyoxysome. GAPDg_reverse, encoded by TCDM_02134 or TCDM_07514 or TCDM_12034 or TCDM_13011.
- D-Fructose 6-phosphate + Glyceraldehyde 3-phosphate → D-Erythrose 4-phosphate + D-Xylulose 5-phosphate in the peroxisome/glyoxysome. TKT2g_reverse, encoded by TCDM_07253.
- D-Xylulose 5-phosphate → D-Ribulose 5-phosphate in the peroxisome/glyoxysome. RPEg_reverse, encoded by TCDM_06074.
- D-Ribulose 5-phosphate → Alpha-D-Ribose 5-phosphate in the peroxisome/glyoxysome. RPIg_reverse, encoded by TCDM_14453.
- ADP C10H12N5O10P2 + H+ + Alpha-D-Ribose 5-phosphate → ATP C10H12N5O13P3 + D-Ribose in the peroxisome/glyoxysome. RBKrg_reverse, encoded by TCDM_01953.
- Glyceraldehyde 3-phosphate → Dihydroxyacetone phosphate in the peroxisome/glyoxysome. TPIg_reverse, encoded by TCDM_00802.
- Dihydroxyacetone phosphate + Glyceraldehyde 3-phosphate → D-Fructose 1,6-bisphosphate in the peroxisome/glyoxysome. FBAg_reverse, encoded by TCDM_01107.
- Acetaldehyde + Glyceraldehyde 3-phosphate → 2-Deoxy-D-ribose 5-phosphate in the peroxisome/glyoxysome. DRPArg_reverse, no gene assigned.
- Glyceraldehyde 3-phosphate + Sedoheptulose 7-phosphate → Alpha-D-Ribose 5-phosphate + D-Xylulose 5-phosphate in the peroxisome/glyoxysome. TKT1g_reverse, encoded by TCDM_07253.
- H+ + NADH + Oxaloacetate → L-Malate + NAD+ in the mitochondria. MDHm_reverse, encoded by TCDM_04024.
- L-Malate → Fumarate + H2O in the mitochondria. FUMm_reverse, encoded by TCDM_06503.
- FADH2 + Fumarate → FAD + Succinate in the mitochondria. SUCD1m_reverse, encoded by TCDM_06962.
- Isocitrate → Citrate in the mitochondria. ACONTm_reverse, encoded by TCDM_02343.
- ADP C10H12N5O10P2 + CO2 + Phosphoenolpyruvate → ATP C10H12N5O13P3 + Oxaloacetate in the peroxisome/glyoxysome. PPCKg_reverse, encoded by TCDM_05454.
- H+ + NADH + Oxaloacetate → L-Malate + NAD+ in the peroxisome/glyoxysome. MDHp_reverse, encoded by TCDM_04026 or TCDM_10378.
- L-Malate → Fumarate + H2O in the peroxisome/glyoxysome. FUMg_reverse, encoded by TCDM_00874.
- D-Alanine → L-Alanine in the cytosol. ALAR_reverse, encoded by TCDM_08452 or TCDM_08914.
- Diphosphate + UDP-N-acetyl-D-glucosamine → N-Acetyl-D-glucosamine 1-phosphate + H+ + UTP in the cytosol. UAGDP_reverse, encoded by TCDM_01555.
- N-Acetyl-D-glucosamine 1-phosphate → N-Acetyl-D-glucosamine 6-phosphate in the cytosol. ACGAMPM_reverse, encoded by TCDM_01746.
- ADP C10H12N5O10P2 + UTP → ATP C10H12N5O13P3 + UDP in the cytosol. NDPK2_reverse, encoded by TCDM_00105 or TCDM_02792.
- AMP C10H12N5O7P + Gamma Linoyl CoA n C1836 9 12CoA + Diphosphate → ATP C10H12N5O13P3 + CoA + Gamma linolenic acid 183 in the cytosol. FACOAL1_reverse, encoded by TCDM_06202 or TCDM_06206 or TCDM_06208 or TCDM_06209 or TCDM_07463 or TCDM_07762 or TCDM_11993.
- Alpha Linoyl CoA n C1839 12 15CoA + AMP C10H12N5O7P + Diphosphate → Alpha linolenic acid 183 + ATP C10H12N5O13P3 + CoA in the cytosol. FACOAL2_reverse, encoded by TCDM_06202 or TCDM_06206 or TCDM_06208 or TCDM_06209 or TCDM_07463 or TCDM_07762 or TCDM_11993.
- AMP C10H12N5O7P + Diphosphate + Tetradecanoyl-CoA (n-C14:0CoA) → ATP C10H12N5O13P3 + CoA + Tetradecanoate (n-C14:0) in the cytosol. FACOAL140_reverse, encoded by TCDM_06202 or TCDM_06206 or TCDM_06208 or TCDM_06209 or TCDM_07463 or TCDM_07762 or TCDM_11993.
- AMP C10H12N5O7P + Diphosphate + Stearyl CoA n C180CoA → ATP C10H12N5O13P3 + CoA + Octadecanoate (n-C18:0) in the cytosol. FACOAL180_2_reverse, encoded by TCDM_06202 or TCDM_06206 or TCDM_06208 or TCDM_06209 or TCDM_07463 or TCDM_07762 or TCDM_11993.
- AMP C10H12N5O7P + Oleoyl CoA n C1819CoA + Diphosphate → ATP C10H12N5O13P3 + CoA + Octadecenoate (n-C18:1) in the cytosol. FACOAL181_2_reverse, encoded by TCDM_06202 or TCDM_06206 or TCDM_06208 or TCDM_06209 or TCDM_07463 or TCDM_07762 or TCDM_11993.
- AMP C10H12N5O7P + Linoleoyl CoA n C1829 12CoA + Diphosphate → ATP C10H12N5O13P3 + CoA + Octadecadienoate n C182 in the cytosol. FACOAL182_1_reverse, encoded by TCDM_06202 or TCDM_06206 or TCDM_06208 or TCDM_06209 or TCDM_07463 or TCDM_07762 or TCDM_11993.
- Diphosphate + UDPglucose → D-Glucose 1-phosphate + H+ + UTP in the cytosol. GALUi_reverse, encoded by TCDM_02411.
- UDPgalactose → UDPglucose in the peroxisome/glyoxysome. UDPG4Ex_reverse, encoded by TCDM_01584.
- Oxidized glutathione + 2 H2O → 2 Reduced glutathione + Hydrogen peroxide in the cytosol. GTHPi_reverse, encoded by TCDM_13950 or TCDM_14122.
- Oxidized glutathione + 2 H2O → 2 Reduced glutathione + Hydrogen peroxide in the mitochondria. GTHPm_reverse, encoded by TCDM_13950 or TCDM_14122.
- Oxidized glutathione + 2 H2O → 2 Reduced glutathione + Hydrogen peroxide in the peroxisome/glyoxysome. GTHPx_reverse, encoded by TCDM_13950 or TCDM_14122.
- Glycerol + NAD+ → D-Glyceraldehyde + H+ + NADH in the cytosol. ALCD19_reverse, encoded by TCDM_02375.
- ADP C10H12N5O10P2 + GTP → ATP C10H12N5O13P3 + GDP in the cytosol. NDPK1_reverse, encoded by TCDM_00105 or TCDM_02792.
- ADP C10H12N5O10P2 + CTP → ATP C10H12N5O13P3 + CDP in the cytosol. NDPK3_reverse, encoded by TCDM_00105 or TCDM_02792.
- ADP C10H12N5O10P2 + CDP → ATP C10H12N5O13P3 + CMP in the cytosol. CYTK1_reverse, no gene assigned.
- ADP C10H12N5O10P2 + DTTP → ATP C10H12N5O13P3 + DTDP in the cytosol. NDPK4_reverse, encoded by TCDM_00105 or TCDM_02792.
- ADP C10H12N5O10P2 + DGTP → ATP C10H12N5O13P3 + DGDP in the cytosol. NDPK5_reverse, encoded by TCDM_00105 or TCDM_02792.
- ADP C10H12N5O10P2 + DGDP → ATP C10H12N5O13P3 + DGMP in the cytosol. DGK1_reverse, encoded by TCDM_04894 or TCDM_06585.
- ADP C10H12N5O10P2 + DUTP → ATP C10H12N5O13P3 + DUDP in the cytosol. NDPK6_reverse, encoded by TCDM_00105 or TCDM_02792.
- ADP C10H12N5O10P2 + DCTP → ATP C10H12N5O13P3 + DCDP in the cytosol. NDPK7_reverse, encoded by TCDM_00105 or TCDM_02792.
- ADP C10H12N5O10P2 + DCDP → ATP C10H12N5O13P3 + DCMP in the cytosol. CYTK2_reverse, no gene assigned.
- ADP C10H12N5O10P2 + DATP → ATP C10H12N5O13P3 + DADP in the cytosol. NDPK8_reverse, encoded by TCDM_00105 or TCDM_02792.
- ADP C10H12N5O10P2 + ITP → ATP C10H12N5O13P3 + IDP in the cytosol. NDPK9_reverse, encoded by TCDM_00105 or TCDM_02792.
- ADP C10H12N5O10P2 + DITP(4-) → ATP C10H12N5O13P3 + DIDP; 2'-deoxyinosine-5'-diphosphate(3-) + H+ in the cytosol. NDPK10_1_reverse, encoded by TCDM_00105 or TCDM_02792.
- ADP C10H12N5O10P2 + GDP → ATP C10H12N5O13P3 + GMP in the cytosol. GK1_reverse, encoded by TCDM_04894 or TCDM_06585.
- GMP + Diphosphate → Guanine + 5-Phospho-alpha-D-ribose 1-diphosphate in the cytosol. GUAPRT_reverse, encoded by TCDM_01381 or TCDM_01382.
- AMP C10H12N5O7P + H+ + 5-Phospho-alpha-D-ribose 1-diphosphate → ATP C10H12N5O13P3 + Alpha-D-Ribose 5-phosphate in the cytosol. PRPPS_copy1_reverse, encoded by TCDM_01624 or TCDM_02935 or TCDM_04347 or TCDM_07491.
- Alpha-D-Ribose 5-phosphate → Alpha-D-Ribose 1-phosphate in the cytosol. PPM_reverse, encoded by TCDM_02490 or TCDM_14025.
- 5 Amino 4 imidazolecarboxyamide + 5-Phospho-alpha-D-ribose 1-diphosphate → 5-Amino-1-(5-Phospho-D-ribosyl)imidazole-4-carboxamide + Diphosphate in the cytosol. ADPT2_1_reverse, encoded by TCDM_01381 or TCDM_01382.
- 5-Amino-1-(5-Phospho-D-ribosyl)imidazole-4-carboxamide + Fumarate → (S)-2-[5-Amino-1-(5-phospho-D-ribosyl)imidazole-4-carboxamido]succinate in the cytosol. ADSL2r_reverse, encoded by TCDM_07701.
- ADP + GDP → ATP + GMP in the endoplasmic reticulum. GK1er_reverse, encoded by TCDM_04894 or TCDM_06585.
- ADP + DGDP → ATP + DGMP in the endoplasmic reticulum. DGK1er_reverse, encoded by TCDM_04894 or TCDM_06585.
- ADP + GTP → ATP + GDP in the nucleus. NDPK1n_reverse, encoded by TCDM_00105 or TCDM_02792.
- ADP + UTP → ATP + UDP in the nucleus. NDPK2n_reverse, encoded by TCDM_00105 or TCDM_02792.
- ADP + CTP → ATP + CDP in the nucleus. NDPK3n_reverse, encoded by TCDM_00105 or TCDM_02792.
- ADP + CDP → ATP + CMP in the nucleus. CYTK1n_reverse, no gene assigned.
- ADP + DTTP → ATP + DTDP in the nucleus. NDPK4n_reverse, encoded by TCDM_00105 or TCDM_02792.
- ADP + DGTP → ATP + DGDP in the nucleus. NDPK5n_reverse, encoded by TCDM_00105 or TCDM_02792.
- ADP + DUTP → ATP + DUDP in the nucleus. NDPK6n_reverse, encoded by TCDM_00105 or TCDM_02792.
- ADP + DCTP → ATP + DCDP in the nucleus. NDPK7n_reverse, encoded by TCDM_00105 or TCDM_02792.
- ADP + DATP → ATP + DADP in the nucleus. NDPK8n_reverse, encoded by TCDM_00105 or TCDM_02792.
- ADP + ITP → ATP + IDP in the nucleus. NDPK9n_reverse, encoded by TCDM_00105 or TCDM_02792.
- ADP + DITP(4-) → ATP + DIDP; 2'-deoxyinosine-5'-diphosphate(3-) + H+ in the nucleus. NDPKn10_reverse, encoded by TCDM_00105 or TCDM_02792.
- NADP+ + 5,6,7,8-Tetrahydrofolate → 7,8-Dihydrofolate + H+ + NADPH in the cytosol. DHFR_reverse, encoded by TCDM_01885.
- ADP C10H12N5O10P2 + DUMP + H+ → ATP C10H12N5O13P3 + Deoxyuridine in the mitochondria. DURIK1m_reverse, encoded by TCDM_09578.
- Diphosphate + UMP → 5-Phospho-alpha-D-ribose 1-diphosphate + Uracil in the cytosol. UPPRT_reverse, encoded by TCDM_07304.
- DUMP + Ammonium → DCMP + H2O + H+ in the cytosol. DCMPDA_reverse, no gene assigned.
- L-Glutamate 5-semialdehyde + NADP+ + Phosphate → L-Glutamate 5-phosphate + H+ + NADPH in the cytosol. G5SD_reverse, encoded by TCDM_02659.
- Hydroxymethylglutaryl CoA → 3-Methylglutaconyl-CoA + H2O in the cytosol. MGCH_reverse, no gene assigned.
- NAD+ + Succinate → Fumarate + H+ + NADH in the peroxisome/glyoxysome. FRDgr_reverse, encoded by TCDM_07892.
- 6-Phospho-D-gluconate + ADP C10H12N5O10P2 + H+ → ATP C10H12N5O13P3 + D Gluconate C6H11O7 in the peroxisome/glyoxysome. GNKg_reverse, no gene assigned.
- 3-Phospho-D-glyceroyl phosphate + ADP C10H12N5O10P2 → 3-Phospho-D-glycerate + ATP C10H12N5O13P3 in the cytosol. PGK_reverse, encoded by TCDM_02085 or TCDM_04469.
- 3-Phospho-D-glycerate → D-Glycerate 2-phosphate in the cytosol. PGM_reverse, encoded by TCDM_02244 or TCDM_09487 or TCDM_05955.
- D-Fructose 6-phosphate → Beta D glucose 6 phosphate C6H11O9P in the peroxisome/glyoxysome. G6PI4_reverse, encoded by TCDM_05039.
- Beta D glucose 6 phosphate C6H11O9P → Alpha-D-glucose 6 phosphate in the peroxisome/glyoxysome. PGI3_reverse, encoded by TCDM_05039.
- D-Fructose 6-phosphate → Alpha-D-glucose 6 phosphate in the peroxisome/glyoxysome. PGI1_reverse, encoded by TCDM_05039.
- 2 ADP C10H12N5O10P2 → AMP C10H12N5O7P + ATP C10H12N5O13P3 in the peroxisome/glyoxysome. ADK1g_reverse, encoded by TCDM_03235 or TCDM_04158 or TCDM_08877 or TCDM_13770 or TCDM_13973 or TCDM_14420.
- AMP C10H12N5O7P + H+ + Phosphoenolpyruvate + Diphosphate → ATP C10H12N5O13P3 + Phosphate + Pyruvate in the peroxisome/glyoxysome. PPDKgr_reverse, encoded by TCDM_00696.
- ADP C10H12N5O10P2 + Phosphate + Succinyl-CoA → ATP C10H12N5O13P3 + CoA + Succinate in the mitochondria. SUCOASm_reverse, encoded by TCDM_08325.
- Acetate + Succinyl-CoA → Acetyl-CoA + Succinate in the mitochondria. ASCTmr_reverse, encoded by TCDM_01578.
- H2O + Phosphoenolpyruvate → D-Glycerate 2-phosphate in the cytosol. ENO_reverse, encoded by TCDM_02738 or TCDM_04067.
- GDP + Phosphate + Succinyl-CoA → CoA + GTP + Succinate in the mitochondria. SUCOAS1m_reverse, encoded by TCDM_04788.
- H+ + Pyruvate + Thiocyanate → Hydrogen cyanide + Mercaptopyruvate in the cytosol. MCPST_reverse, encoded by TCDM_01945.
- L-Glutamate + Mercaptopyruvate → 2-Oxoglutarate + L-Cysteine in the cytosol. CYSTA_reverse, encoded by TCDM_00869 or TCDM_03633.
- 2-Oxoglutarate + H+ + NADPH + Ammonium → L-Glutamate + H2O + NADP+ in the cytosol. GLUDy_reverse, encoded by TCDM_10134.
- L-Glutamate + Pyruvate → 2-Oxoglutarate + L-Alanine in the cytosol. ALATA_L_reverse, encoded by TCDM_05026.
- D-Glucosamine 6-phosphate + L-Glutamate → D-Fructose 6-phosphate + L-Glutamine in the cytosol. GF6PTA_reverse, encoded by TCDM_01902.
- D-Fructose 6-phosphate + Glyceraldehyde 3-phosphate → D-Erythrose 4-phosphate + D-Xylulose 5-phosphate in the cytosol. TKT2_reverse, encoded by TCDM_07253.
- D-Erythrose 4-phosphate + D-Fructose 6-phosphate → Glyceraldehyde 3-phosphate + Sedoheptulose 7-phosphate in the cytosol. TALA_reverse, encoded by TCDM_08056.
- Glyceraldehyde 3-phosphate + Sedoheptulose 7-phosphate → Alpha-D-Ribose 5-phosphate + D-Xylulose 5-phosphate in the cytosol. TKT1_reverse, encoded by TCDM_07253.
- D-Xylulose 5-phosphate → D-Ribulose 5-phosphate in the cytosol. RPE_reverse, encoded by TCDM_00120.
- D-Ribulose 5-phosphate → Alpha-D-Ribose 5-phosphate in the cytosol. RPI_reverse, encoded by TCDM_14453.
- D-Fructose 6-phosphate → Alpha-D-glucose 6 phosphate in the cytosol. PGI1c_reverse, encoded by TCDM_05039.
- D-Fructose 6-phosphate → Beta D glucose 6 phosphate C6H11O9P in the cytosol. G6PI3_reverse, encoded by TCDM_05039.
- Beta D glucose 6 phosphate C6H11O9P → Alpha-D-glucose 6 phosphate in the cytosol. G6PI_1_reverse, encoded by TCDM_05039.
- D-Fructose 6-phosphate → D-Mannose 6-phosphate in the cytosol. MAN6PI_reverse, encoded by TCDM_05062.
- D-Mannose 6-phosphate → D-Mannose 1-phosphate in the cytosol. PMANM_reverse, encoded by TCDM_06540.
- L-Glutamate + Oxaloacetate → 2-Oxoglutarate + L-Aspartate in the cytosol. ASPTA_reverse, encoded by TCDM_00869 or TCDM_03633.
- O-Acetyl-L-serine + CoA → Acetyl-CoA + L-Serine in the cytosol. SERAT_reverse, encoded by TCDM_02781.
- AMP C10H12N5O7P + Palmitoyl-CoA (n-C16:0CoA) + Diphosphate → ATP C10H12N5O13P3 + CoA + Hexadecanoate (n-C16:0) in the cytosol. FACOAL160_reverse, encoded by TCDM_06202 or TCDM_06206 or TCDM_06208 or TCDM_06209 or TCDM_07463 or TCDM_07762 or TCDM_11993.
- H+ + NADH + Oxaloacetate → L-Malate + NAD+ in the cytosol. MDH_reverse, encoded by TCDM_07857.
- L-Malate → Fumarate + H2O in the cytosol. FUM_reverse, encoded by TCDM_00874.
- AMP C10H12N5O7P + Fumarate → N6-(1,2-Dicarboxyethyl)-AMP in the cytosol. ADSL1r_reverse, encoded by TCDM_07701.
- Nicotinate D-ribonucleotide + Diphosphate → H+ + Nicotinate + 5-Phospho-alpha-D-ribose 1-diphosphate in the cytosol. NAPRT_reverse, encoded by TCDM_04910.
- H2O + NAD+ + Nitrite → H+ + NADH + Nitrate in the cytosol. NITR_reverse, encoded by TCDM_08466.
- H+ + Ammonia → Ammonium in the peroxisome/glyoxysome. NH4DISg_reverse, no gene assigned.
- Ammonium → H+ + Ammonia in the cytosol. NH3c_reverse, no gene assigned.
- 2 H2O + Oxidized trypanothione → Hydrogen peroxide + Reduced trypanothione in the cytosol. TRYP_reverse, encoded by TCDM_10705.
- ADP C10H12N5O10P2 + Phosphate + Reduced trypanothione → ATP C10H12N5O13P3 + Reduced glutathione + Glutathionylspermidine in the cytosol. TRYS_reverse, encoded by TCDM_02914 or TCDM_08339.
- 2 H2O + Oxidized trypanothione → Hydrogen peroxide + Reduced trypanothione in the peroxisome/glyoxysome. TRYPg_reverse, encoded by TCDM_10705.
- 2 H2O + Oxidized trypanothione → Hydrogen peroxide + Reduced trypanothione in the mitochondria. TRYPm_reverse, encoded by TCDM_10705.
- 2-Deoxy-D-ribose 5-phosphate + ADP C10H12N5O10P2 + H+ → ATP C10H12N5O13P3 + Deoxyribose in the cytosol. DRBK_reverse, encoded by TCDM_01953.
- AMP C10H12N5O7P + Diphosphate → Adenine + 5-Phospho-alpha-D-ribose 1-diphosphate in the cytosol. ADPT_reverse, encoded by TCDM_01381 or TCDM_01382.
- ADP C10H12N5O10P2 + AMP C10H12N5O7P + H+ → Adenosine + ATP C10H12N5O13P3 in the peroxisome/glyoxysome. ADNK1g_reverse, encoded by TCDM_01513 or TCDM_02508.
- ADP C10H12N5O10P2 + AMP + H+ → Adenosine + ATP C10H12N5O13P3 in the mitochondria. ADNK1m_reverse, encoded by TCDM_01513 or TCDM_02509.
- ADP + AMP + H+ → Adenosine + ATP in the endoplasmic reticulum. ADNK1er_reverse, encoded by TCDM_01513 or TCDM_02510.
- 2 ADP C10H12N5O10P2 → AMP C10H12N5O7P + ATP C10H12N5O13P3 in the cytosol. ADK1_reverse, encoded by TCDM_03235 or TCDM_04158 or TCDM_08877 or TCDM_13770 or TCDM_13973 or TCDM_14420.
- 2 ADP C10H12N5O10P2 → AMP + ATP C10H12N5O13P3 in the mitochondria. ADK1m_reverse, encoded by TCDM_03235 or TCDM_04158 or TCDM_08877 or TCDM_13770 or TCDM_13973 or TCDM_14420.
- IMP + Ammonia → AMP C10H12N5O7P + H2O in the peroxisome/glyoxysome. AMPDg_reverse, encoded by TCDM_06911 or TCDM_06912 or TCDM_07353 or TCDM_07809 or TCDM_07810 or TCDM_08771.
- S-Acetyldihydrolipoamide + Thiamine diphosphate → 2-(alpha-Hydroxyethyl)thiamine diphosphate + Lipoamide C8H15NOS2 in the mitochondria. PDHam2mi_reverse, encoded by TCDM_03948.
- 2-(alpha-Hydroxyethyl)thiamine diphosphate + CO2 → Pyruvate + Thiamine diphosphate in the mitochondria. PDHam1m_reverse, encoded by TCDM_05264.